# Cardiolipin Biosynthesis CL(20:5(5Z,8Z,11Z,14Z,17Z)/18:2(9Z,12Z)/18:1(9Z)/20:4(5Z,8Z,11Z,14Z)) (SMP0243103)

Organism: Homo sapiens
Category: Metabolite Pathway / Metabolic

## Description
Cardiolipin (CL) is an important component of the inner mitochondrial membrane where it constitutes about 20% of the total lipid composition. It is essential for the optimal function of numerous enzymes that are involved in mitochondrial energy metabolism (Wikipedia). Cardiolipin biosynthesis occurs mainly in the mitochondria, but there also exists an alternative synthesis route for CDP-diacylglycerol that takes place in the endoplasmic reticulum. This second route may supplement this pathway. All membrane-localized enzymes are coloured dark green in the image. First, dihydroxyacetone phosphate (or glycerone phosphate) from glycolysis is used by the cytosolic enzyme glycerol-3-phosphate dehydrogenase [NAD(+)] to synthesize sn-glycerol 3-phosphate. Second, the mitochondrial outer membrane enzyme glycerol-3-phosphate acyltransferase esterifies an acyl-group to the sn-1 position of sn-glycerol 3-phosphate to form 1-acyl-sn-glycerol 3-phosphate (lysophosphatidic acid or LPA). Third, the enzyme 1-acyl-sn-glycerol-3-phosphate acyltransferase converts LPA into phosphatidic acid (PA or 1,2-diacyl-sn-glycerol 3-phosphate) by esterifying an acyl-group to the sn-2 position of the glycerol backbone. PA is then transferred to the inner mitochondrial membrane to continue cardiolipin synthesis. Fourth, magnesium-dependent phosphatidate cytidylyltransferase catalyzes the conversion of PA into CDP-diacylglycerol. Fifth, CDP-diacylglycerol--glycerol-3-phosphate 3-phosphatidyltransferase synthesizes phosphatidylglycerophosphate (PGP). Sixth, phosphatidylglycerophosphatase and protein-tyrosine phosphatase dephosphorylates PGP to form phosphatidylglycerol (PG). Last, cardiolipin synthase catalyzes the synthesis of cardiolipin by transferring a phosphatidyl group from a second CDP-diacylglycerol to PG. It requires a divalent metal cation cofactor.

## Reactions among these elements
1. Dihydroxyacetone phosphate + NADH => Glycerol 3-phosphate + NAD; enzyme: Glycerol-3-phosphate dehydrogenase [NAD(+)], cytoplasmic (GPD1)
2. Eicosapentaenoyl-CoA + Glycerol 3-phosphate => Coenzyme A + LysoPA(20:5(5Z,8Z,11Z,14Z,17Z)/0:0); enzyme: Glycerol-3-phosphate acyltransferase (GPAM)

## Proteins
Glycerol-3-phosphate dehydrogenase [NAD(+)], cytoplasmic (GPD1, P21695); 1-Acyl-sn-glycerol-3-phosphate acyltransferase epsilon (AGPAT5, Q9NUQ2); Phosphatidate cytidylyltransferase 2 (CDS2, O95674); CDP-diacylglycerol--glycerol-3-phosphate 3-phosphatidyltransferase, mitochondrial (PGS1, Q32NB8); Phosphatidylglycerophosphatase and protein-tyrosine phosphatase 1 (PTPMT1, Q8WUK0); Cardiolipin synthase (CRLS1, Q9UJA2); Glycerol-3-phosphate acyltransferase

## Genes in the diagram
GPAM

## Metabolites
CDP-DG(18:1(9Z)/20:4(5Z,8Z,11Z,14Z)); Coenzyme A; Cytidine monophosphate; Cytidine triphosphate; Dihydroxyacetone phosphate; Eicosapentaenoyl-CoA; Glycerol 3-phosphate; Hydrogen Ion; Linoleoyl-CoA; LysoPA(20:5(5Z,8Z,11Z,14Z,17Z)/0:0); NAD; NADH; PA(20:5(5Z,8Z,11Z,14Z,17Z)/18:2(9Z,12Z)); PG(16:0/16:0); Phosphate; Pyrophosphate; Water

## References
PMID 16678169, PMID 21173190, PMID 22409430, PMID 18238778, PMID 16460752, PMID 24549054, PMID 7772607, PMID 14702039, PMID 17974005